One subsystem of Path2Models BMID000000141608, a genome-scale metabolic model of Desulfovibrio magneticus (strain ATCC 700980 / DSM 13731 / RS-1): 11 reactions and 18 genes.
The model assigns no subsystems; reactions are grouped by the KEGG pathway of their KEGG reaction, so a group may be only a fragment of its pathway. Arrows are two-way because the pipeline did not curate directions.

reaction | equation | compartment | EC | gene rule | PMID
1-(5-phospho-D-ribosyl)-ATP:diphosphate phospho-alpha-D-ribosyl-transferase | ATP + 5-phosphoribosyl diphosphate ⇌ diphosphate(3-) + 1-(5-phospho-D-ribosyl)-ATP | intracellular | 2.4.2.17 | DMR_00640 or MetaCyc_GHJL_65_MONOMER | -
Phosphoribosyl-ATP pyrophosphohydrolase | H(+) + diphosphate(3-) + 1-(5-phosphoribosyl)-5'-AMP ⇌ 1-(5-phospho-D-ribosyl)-ATP + H2O | intracellular | 3.6.1.31 | MetaCyc_GHJL_66_MONOMER | -
5-Amino-2-oxopentanoate:2-oxoglutarate aminotransferase | 3-(imidazol-4-yl)-2-oxopropyl phosphate(2-) + L-glutamate ⇌ L-histidinol phosphate(1-) + 2-oxoglutarate | intracellular | 2.6.1.9 | DMR_19340 or DMR_39240 or MetaCyc_GHJL_3977_MONOMER | -
L-Histidinol-phosphate phosphohydrolase | L-histidinol(1+) + phosphate ⇌ L-histidinol phosphate(1-) + H2O | intracellular | 3.1.3.15 | MetaCyc_GHJL_2262_MONOMER | -
D-erythro-1-(Imidazol-4-yl)glycerol 3-phosphate hydro-lyase | 3-(imidazol-4-yl)-2-oxopropyl phosphate(2-) + H2O ⇌ D-erythro-1-(imidazol-4-yl)glycerol 3-phosphate(2-) | intracellular | 4.2.1.19 | DMR_22370 or MetaCyc_GHJL_2262_MONOMER | -
R04558 | H(+) + D-erythro-1-(imidazol-4-yl)glycerol 3-phosphate(2-) + 5-amino-1-(5-phospho-D-ribosyl)imidazole-4-carboxamide(2-) + L-glutamate ⇌ 5-[(5-phospho-1-deoxy-D-ribulos-1-ylimino)methylamino]-1-(5-phospho-D-ribosyl)imidazole-4-carboxamide + L-glutamine zwitterion | intracellular | 2.4.2.-, 4.1.3.- | DMR_21040 or DMR_21050 or MetaCyc_GHJL_2127_MONOMER or MetaCyc_GHJL_2128_MONOMER | -
N-(5'-Phospho-D-ribosylformimino)-5-amino-1- (5''-phospho-D-ribosyl)-4-imidazolecarboxamide ketol-isomerase | 1-(5-phospho-D-ribosyl)-5-[(5-phospho-D-ribosylamino)methylideneamino]imidazole-4-carboxamide(4-) ⇌ 5-[(5-phospho-1-deoxy-D-ribulos-1-ylimino)methylamino]-1-(5-phospho-D-ribosyl)imidazole-4-carboxamide | intracellular | 5.3.1.16 | DMR_22350 or MetaCyc_GHJL_2260_MONOMER | -
1-(5-phospho-D-ribosyl)-AMP 1,6-hydrolase | 1-(5-phospho-D-ribosyl)-5-[(5-phospho-D-ribosylamino)methylideneamino]imidazole-4-carboxamide(4-) ⇌ 1-(5-phosphoribosyl)-5'-AMP + H2O | intracellular | 3.5.4.19 | DMR_00650 or MetaCyc_GHJL_66_MONOMER | -
S-adenosyl-L-methionine:L-histidine N-methyltransferase | H(+) + S-adenosyl-L-homocysteine + N(pros)-methyl-L-histidine ⇌ L-histidine zwitterion + S-adenosyl-L-methionine | intracellular | 2.1.1.- | DMR_07760 | -
L-histidinal:NAD+ oxidoreductase | H2O + L-histidinal + NAD(+) ⇌ 2 H(+) + NADH(2-) + L-histidine zwitterion | intracellular | 1.1.1.23 | DMR_22040 or MetaCyc_GHJL_2228_MONOMER | -
L-Histidinol:NAD+ oxidoreductase | H(+) + NADH(2-) + L-histidinal ⇌ L-histidinol(1+) + NAD(+) | intracellular | 1.1.1.23 | DMR_22040 or MetaCyc_GHJL_2228_MONOMER | -

Genes: DMR_00640, MetaCyc_GHJL_65_MONOMER, DMR_22040, MetaCyc_GHJL_2228_MONOMER, DMR_19340, DMR_39240, MetaCyc_GHJL_3977_MONOMER, DMR_22370, MetaCyc_GHJL_2262_MONOMER, DMR_22350, MetaCyc_GHJL_2260_MONOMER, DMR_00650, MetaCyc_GHJL_66_MONOMER, DMR_21040, DMR_21050, MetaCyc_GHJL_2127_MONOMER, MetaCyc_GHJL_2128_MONOMER, DMR_07760

Subsystem: Histidine metabolism